AGORA2 Enterococcus faecium D344SRF: Miscellaneous
Organism: Enterococcus faecium D344SRF
11 reactions and 21 genes.

- Amide + H2O ⇌ R total + Ammonium in the cytosol. Amide hydrolase, encoded by EDAG_RS13395 or (bsh [WP_002317802.1] or WP_002295271.1 or EDAG_RS21185 or EDAG_RS14375).
- L-arginine + Glyceraldehyde 3-phosphate ⇌ H+ + L-N2-(2-Carboxyethyl)arginine + phosphate in the cytosol. D-Glyceraldehyde 3-phosphate phosphatase, encoded by EDAG_RS13485 or EDAG_RS15830 or WP_002289003.1 or WP_002299679.1.
- CO2 + H2O ⇌ H+ + Bicarbonate in the cytosol. Carboxylic Acid Dissociation (EC 4.2.1.1), encoded by WP_002299725.1.
- tRNA-Containing-N7-Methylguanine + S-Adenosyl-L-homocysteine + H+ ⇌ tRNA-Guanine + S-Adenosyl-L-methionine in the cytosol. S-Adenosyl-L-Methionine:tRNA Guanine N7-Methyltransferase; (EC 2.1.1.33), encoded by WP_002286932.1.
- 2-Hydroxymethylnaphthalene + NAD+ ⇌ 2-Naphthaldehyde + H+ + NADH in the cytosol. alcohol:NAD+ oxidoreductase, encoded by EDAG_RS09585 or EDAG_RS12930 or WP_002299903.1 or E6A31_RS13330 [WP_002288131.1] or WP_002298358.1.
- 1-Hydroxymethylnaphthalene + NAD+ ⇌ 1-Naphthaldehyde + H+ + NADH in the cytosol. alcohol:NAD+ oxidoreductase, encoded by WP_002298358.1 or E6A31_RS13330 [WP_002288131.1] or EDAG_RS09585 or WP_002299903.1 or EDAG_RS12930.
- Primary alcohol + NAD+ ⇌ Aldehyde + H+ + NADH in the cytosol. primary_alcohol:NAD+ oxidoreductase, encoded by WP_002298358.1 or E6A31_RS13330 [WP_002288131.1] or EDAG_RS12930 or WP_002299903.1 or EDAG_RS09585.
- [Acetyl-CoA carboxylase] phosphate + H2O ⇌ [Acetyl-CoA carboxylase] + H+ + phosphate in the cytosol. [Acetyl-CoA carboxylase] phosphate phosphohydrolase, encoded by WP_002297919.1.
- Secondary alcohol + NAD+ ⇌ H+ + Ketone + NADH in the cytosol. Secondary_alcohol:NAD+ oxidoreductase, encoded by EDAG_RS09585 or EDAG_RS12930 or WP_002299903.1 or E6A31_RS13330 [WP_002288131.1] or WP_002298358.1.
- D-tagatofuranose 6-phosphate(2-) + CTP ⇌ D-tagatofuranose 1,6-bisphosphate(4-) + CDP + H+ in the cytosol. CTP:D-Tagatose 6-Phosphate 1-Phosphotransferase, encoded by EDAG_RS11820 or E6A31_RS02690 [WP_002293834.1] or EDAG_RS09695 or EDAG_RS15365.
- D-tagatofuranose 6-phosphate(2-) + ITP(3-) ⇌ D-tagatofuranose 1,6-bisphosphate(4-) + H+ + IDP(3-) in the cytosol. ITP:D-Tagatose 6-Phosphate 1-Phosphotransferase, encoded by E6A31_RS02690 [WP_002293834.1] or EDAG_RS11820 or EDAG_RS15365 or EDAG_RS09695.

Genes: EDAG_RS13395, bsh, WP_002295271.1, EDAG_RS21185, EDAG_RS14375, EDAG_RS13485, EDAG_RS15830, WP_002289003.1, WP_002299679.1, WP_002299725.1, WP_002286932.1, EDAG_RS09585, EDAG_RS12930, WP_002299903.1, E6A31_RS13330, WP_002298358.1, WP_002297919.1, EDAG_RS11820, E6A31_RS02690, EDAG_RS09695, EDAG_RS15365